biomass (sysbiolux/ISB705MetabolicNetworkModeling): N-glycan synthesis
Organism: Homo sapiens
7 reactions and 4 genes.

- Isopentenyl pyrophosphate + Farnesyl pyrophosphate → Pyrophosphate + "Trans,Trans,Cis-Geranylgeranyl Diphosphate" in the cytosol. "Farnesyltranstransferase (Trans, Trans, Cis-Geranylgeranyl Diphosphate-Generating)" (EC 2.5.1.-), encoded by ALDH1L1 or ALDH1L2. MetaNetX MNXR99666.
- 0.1 Dolichyl b-D-glucosyl phosphate [cytosol] → 0.1 Dolichyl b-D-glucosyl phosphate [endoplasmic reticulum]. Dolichyl Beta-D-Glucosyl Phosphate Flippase (Liver), no gene assigned. MetaNetX MNXR97697.
- H2O + 0.1 Dolichyl b-D-glucosyl phosphate → Hydrogen Ion + 0.1 Dolichol phosphate + D-Glucose in the endoplasmic reticulum. Dolichyl-Beta-D-Glucosyl-Phosphate Dolichylphosphohydrolase (Liver), no gene assigned. MetaNetX MNXR97700.
- H2O + 0.1 Dolichol phosphate → 0.1 Dolichol-20 + Phosphate in the endoplasmic reticulum. Dolichyl-Phosphate-Glucose-Glycolipid Alpha-Glucosyltransferase (Liver), encoded by ALG10.
- 0.1 Dolichol-20 [endoplasmic reticulum] ⇌ 0.1 Dolichol-20 [cytosol]. "Dolichol Diffusion, Human (Liver)", no gene assigned. MetaNetX MNXR97703.
- Cytidine triphosphate + 0.1 Dolichol-20 → Hydrogen Ion + CDP + 0.1 Dolichol phosphate in the cytosol. "Dolichol Kinase, Human (Liver)", no gene assigned. MetaNetX MNXR97707.
- 0.1 Dolichol phosphate + Uridine diphosphate glucose → 0.1 Dolichyl b-D-glucosyl phosphate + Uridine 5'-diphosphate in the cytosol. UDPglucose:Dolichyl-Phosphate Beta-D-Glucosyltransferase (Liver), encoded by ALG5. MetaNetX MNXR105050.

Genes: ALG10, ALG5, ALDH1L1, ALDH1L2